Histidine metabolism in Methylomonas koyamae
Subsystem of mko_drift_model_from_modelseed (xinlia/BuildGEM), a genome-scale metabolic model of Methylomonas koyamae. It holds 10 reactions and 12 genes.
The model file names no subsystems; reactions are grouped by the subsystem or pathway that their identifiers have in BiGG, VMH, KEGG or MetaCyc, so a group may be only a fragment of its pathway.

- 2-Oxoglutarate + L-histidinol-phosphate <=> L-Glutamate + imidazole acetol-phosphate in the cytosol. 5-Amino-2-oxopentanoate:2-oxoglutarate aminotransferase (EC 2.6.1.9), encoded by WP_221054527.1 and WP_054759459.1.
- ATP + PRPP => PPi + H+ + Phosphoribosyl-ATP in the cytosol. 1-(5-phospho-D-ribosyl)-ATP:diphosphate phospho-alpha-D-ribosyl-transferase (EC 2.4.2.17), encoded by WP_054758649.1 or WP_054761365.1.
- H2O + Phosphoribosyl-ATP => PPi + 2 H+ + Phosphoribosyl-AMP in the cytosol. Phosphoribosyl-ATP pyrophosphohydrolase (EC 3.6.1.31), encoded by WP_054761335.1.
- H2O + Phosphoribosyl-AMP <=> phosphoribosylformiminoaicar-phosphate in the cytosol. 1-(5-phospho-D-ribosyl)-AMP 1,6-hydrolase (EC 3.5.4.19), encoded by WP_054761480.1.
- H+ + phosphoribosylformiminoaicar-phosphate <=> phosphoribulosylformimino-AICAR-phosphate in the cytosol. N-(5'-Phospho-D-ribosylformimino)-5-amino-1- (5''-phospho-D-ribosyl)-4-imidazolecarboxamide ketol-isomerase (EC 5.3.1.16), encoded by WP_064020193.1.
- L-Glutamine + phosphoribulosylformimino-AICAR-phosphate => L-Glutamate + 2 H+ + D-erythro-imidazol-glycerol-phosphate + AICAR in the cytosol. Imidazole-glycerol-3-phosphate synthase (EC 2.4.2.-, 4.1.3.-, 4.3.2.10), encoded by WP_221053880.1 or WP_054761477.1.
- D-erythro-imidazol-glycerol-phosphate => H2O + imidazole acetol-phosphate in the cytosol. D-erythro-1-(Imidazol-4-yl)glycerol 3-phosphate hydro-lyase (EC 4.2.1.19), encoded by WP_054761475.1.
- H2O + L-histidinol-phosphate => Phosphate + L-Histidinol in the cytosol. L-Histidinol-phosphate phosphohydrolase (EC 3.1.3.15), encoded by WP_221053888.1.
- NAD + L-Histidinol <=> NADH + H+ + L-Histidinal in the cytosol. L-Histidinol:NAD+ oxidoreductase (EC 1.1.1.23), encoded by WP_221053623.1.
- H2O + NAD + L-Histidinal => NADH + 2 H+ + L-Histidine in the cytosol. L-Histidinal:NAD+ oxidoreductase (EC 1.1.1.23), encoded by WP_221053623.1.

Genes: WP_221054527.1, WP_054759459.1, WP_054758649.1, WP_054761365.1, WP_221053888.1, WP_221053623.1, WP_054761480.1, WP_064020193.1, WP_221053880.1, WP_054761477.1, WP_054761335.1, WP_054761475.1